One subsystem of Path2Models BMID000000140384, a genome-scale metabolic model of Mycobacterium africanum (strain GM041182): 8 reactions and 30 genes.
The model assigns no subsystems; reactions are grouped by the KEGG pathway of their KEGG reaction, so a group may be only a fragment of its pathway. Arrows are two-way because the pipeline did not curate directions.

- H(+) + 5'-S-methyl-5'-thioadenosine + spermine(4+) <-> spermidine(3+) + S-adenosylmethioninaminium in the intracellular. S-adenosylmethioninamine:spermidine 3-aminopropyltransferase (EC 2.5.1.16, 2.5.1.22), encoded by MAF_26180.
- H2O + acryloyl-CoA(4-) <-> 3-hydroxypropanoyl-CoA(4-) in the intracellular. 3-Hydroxypropionyl-CoA hydro-lyase (EC 4.2.1.116, 4.2.1.17), encoded by MAF_04580 or MAF_06390 or MAF_06820 or MAF_06840 or MAF_08690 or MAF_09140 or MAF_09800 or MAF_10830 or MAF_10840 or MAF_11580 or MAF_11590 or MAF_14940 or MAF_19580 or MAF_25010 or MAF_26830 or MAF_28360 or MAF_30460 or MAF_33880 or MAF_33890 or MAF_35280 or MAF_35620 or MAF_37890.
- H(+) + diphosphate(3-) + AMP + (R)-pantothenate <-> beta-alanine zwitterion + ATP + (R)-pantoate in the intracellular. (R)-Pantoate:beta-alanine ligase (AMP-forming) (EC 6.3.2.1), encoded by MAF_36150 or MetaCyc_GJCK_3637_MONOMER.
- 3-oxopropanoate + L-glutamate <-> beta-alanine zwitterion + 2-oxoglutarate in the intracellular. beta-alanine:2-oxoglutarate aminotransferase (EC 2.6.1.19, 2.6.1.55), encoded by MAF_26060.
- H(+) + L-aspartate(1-) <-> CO(2) + beta-alanine zwitterion in the intracellular. L-aspartate 1-carboxy-lyase (beta-alanine-forming) (EC 4.1.1.11, 4.1.1.15), encoded by MAF_34470 or MAF_36140 or MetaCyc_GJCK_3636_MONOMER.
- 3-oxopropanoate + L-alanine zwitterion <-> beta-alanine zwitterion + pyruvate in the intracellular. L-Alanine:3-oxopropanoate aminotransferase (EC 2.6.1.18), encoded by MAF_26060.
- CoA + 3-oxopropanoate + NAD(+) <-> NADH(2-) + CO(2) + acetyl-CoA(4-) in the intracellular. 3-Oxopropanoate:NAD+ oxidoreductase (decarboxylating, CoA-acetylating) (EC 1.2.1.-, 1.2.1.18, 1.2.1.27), encoded by MAF_07640.
- CO(2) + acetyl-CoA(4-) + NADPH <-> CoA + 3-oxopropanoate + NADP(+) in the intracellular. 3-Oxopropanoate:NADP+ oxidoreductase (decarboxylating, CoA-acetylating) (EC 1.2.1.-, 1.2.1.18), encoded by MAF_07640.

Genes: MAF_26180, MAF_04580, MAF_06390, MAF_06820, MAF_06840, MAF_08690, MAF_09140, MAF_09800, MAF_10830, MAF_10840, MAF_11580, MAF_11590, MAF_14940, MAF_19580, MAF_25010, MAF_26830, MAF_28360, MAF_30460, MAF_33880, MAF_33890, MAF_35280, MAF_35620, MAF_37890, MAF_07640, MAF_26060, MAF_36150, MetaCyc_GJCK_3637_MONOMER, MAF_34470, MAF_36140, MetaCyc_GJCK_3636_MONOMER

Subsystem: beta-Alanine metabolism